Citric acid cycle in Escherichia coli PA19
Subsystem of AGORA2 Escherichia coli PA19, a genome-scale metabolic model of Escherichia coli PA19, version 2.01. It holds 23 reactions and 31 genes.

- Citrate <=> cis-Aconitate + Water in the cytosol. aconitase (half-reaction A, Citrate hydro-lyase) (EC 4.2.1.3), encoded by BB98_RS22685 or (BB98_RS15895 and BB98_RS15895).
- cis-Aconitate + Water <=> Isocitrate in the cytosol. aconitase (half-reaction B, Isocitrate hydro-lyase) (EC 4.2.1.3), encoded by BB98_RS22685 or (BB98_RS15895 and BB98_RS15895).
- Isocitrate + Nicotinamide adenine dinucleotide => 2-Oxoglutarate + Carbon dioxide + Nicotinamide adenine dinucleotide - reduced in the cytosol. isocitrate dehydrogenase NAD irreversible, no gene assigned.
- 2-Oxoglutarate + proton + Thiamine diphosphate => 3-Carboxy-1-hydroxypropyl-ThPP + Carbon dioxide in the cytosol. 2-oxoglutarate dehydrogenase (EC 1.2.4.2), encoded by 1051351.3.207_13.peg or 1051351.3.861_11.peg or 1051351.3.862_12.peg.
- 3-Carboxy-1-hydroxypropyl-ThPP + lipoamide <=> S-Succinyldihydrolipoamide + Thiamine diphosphate in the cytosol. 3-Carboxy-1-hydroxypropyl-ThPP:lipoamide (EC 1.2.4.2), encoded by 1051351.3.207_13.peg or 1051351.3.861_11.peg or 1051351.3.862_12.peg.
- Isocitrate + Nicotinamide adenine dinucleotide phosphate => 2-Oxoglutarate + Carbon dioxide + Nicotinamide adenine dinucleotide phosphate - reduced in the cytosol. Isocitrate Dehydrogenase (NADP) (EC 1.1.1.42), encoded by 1051351.3.1565_7.peg.
- Isocitrate => glyoxylate + Succinate in the cytosol. Isocitrate lyase (EC 4.1.3.1), encoded by 1051351.3.4833_41.peg.
- Flavin adenine dinucleotide oxidized + Succinate => Flavin adenine dinucleotide reduced + Fumarate in the cytosol. succinate dehydrogenase, no gene assigned.
- Fumarate + Menaquinol 8 => Menaquinone 8 + Succinate in the cytosol. fumarate reductase (EC 1.3.99.1), encoded by 1051351.3.5004_26.peg or 1051351.3.5005_24.peg.
- Menaquinone 8 + Succinate => Fumarate + Menaquinol 8 in the cytosol. succinate dehydrogenase (irreversible) (menaquinone8), encoded by 1051351.3.856_29.peg or 1051351.3.857_33.peg.
- 2-Demethylmenaquinol 8 + Fumarate => 2-Demethylmenaquinone 8 + Succinate in the cytosol. fumarate reductase (EC 1.3.99.1), encoded by 1051351.3.5004_26.peg or 1051351.3.5005_24.peg.
- Ubiquinone-8 + Succinate => Fumarate + Ubiquinol-8 in the cytosol. succinate dehydrogenase (irreversible) (EC 1.3.5.2), encoded by 1051351.3.856_29.peg or 1051351.3.857_33.peg.
- Fumarate + Ubiquinol-8 => Ubiquinone-8 + Succinate in the cytosol. fumarate reductase (EC 1.3.99.1), no gene assigned.
- ATP + Coenzyme A + Succinate <=> ADP + hydrogenphosphate + Succinyl-CoA in the cytosol. succinyl-CoA synthetase (ADP-forming) (EC 6.2.1.5), encoded by 1051351.3.863_21.peg or 1051351.3.864_20.peg.
- dihydrolipoamide + Succinyl-CoA => S-Succinyldihydrolipoamide + Coenzyme A in the cytosol. succinyl-CoA:enzyme N6-(dihydrolipoyl)lysine S-succinyltransferase, irreversible, encoded by 1051351.3.207_13.peg or 1051351.3.861_11.peg or 1051351.3.862_12.peg.
- Fumarate + Water <=> L-malate in the cytosol. Fumarase (EC 4.2.1.2), encoded by 1051351.3.2043_36.peg or 1051351.3.2044_34.peg or 1051351.3.4973_35.peg or 1051351.3.4991_36.peg or 1051351.3.868_37.peg.
- Flavin adenine dinucleotide oxidized + L-malate => Flavin adenine dinucleotide reduced + Oxaloacetate in the cytosol. (S)-Malate:FAD oxidoreductase, irreversible, encoded by BB98_RS11030.
- L-malate + Nicotinamide adenine dinucleotide <=> proton + Nicotinamide adenine dinucleotide - reduced + Oxaloacetate in the cytosol. Malate Dehydrogenase (EC 1.1.1.299, 1.1.1.37), encoded by 1051351.3.3897_38.peg.
- Citrate + Coenzyme A + proton <=> Acetyl-CoA + Water + Oxaloacetate in the cytosol. Oxaloacetate synthase, reversible (EC 2.3.3.1, 2.3.3.3, 4.1.3.7), encoded by 1051351.3.853.peg.
- ATP + Oxaloacetate => ADP + Carbon dioxide + Phosphoenolpyruvate in the cytosol. phosphoenolpyruvate carboxykinase (EC 4.1.1.49), no gene assigned.
- L-malate + Nicotinamide adenine dinucleotide => Carbon dioxide + Nicotinamide adenine dinucleotide - reduced + Pyruvate in the cytosol. malic enzyme (NAD) (EC 1.1.1.38), encoded by BB98_RS23540.
- Citrate => Acetate + Oxaloacetate in the cytosol. Citrate Lyase (EC 4.1.3.6), encoded by BB98_RS20235 or BB98_RS20240 or BB98_RS20230.
- Flavin adenine dinucleotide reduced + Ubiquinone-8 <=> Flavin adenine dinucleotide oxidized + Ubiquinol-8 in the cytosol. succinate dehyrdogenase (EC 1.3.99.1), encoded by ((BB98_RS19775 or BB98_RS00985) and (BB98_RS19770 or BB98_RS00990)) or BB98_RS0124050 or BB98_RS19780.